Organism: Homo sapiens
Category: Metabolite Pathway / Metabolic

Description:
A triglyceride (TG, triacylglycerol, TAG, or triacylglyceride) is an ester derived from glycerol and three fatty acids. Triglycerides are the main constituents of body fat in humans and other animals, as well as vegetable fat. They are also present in the blood to enable the bidirectional transference of adipose fat and blood glucose from the liver, and are a major component of human skin oils. (Wikipedia) De novo biosynthesis of triglycerides is also known as the phosphatidic acid pathway, and it is mainly associated with the liver and adipose tissue. All membrane-localized enzymes are coloured dark green in the image. First, dihydroxyacetone phosphate (or glycerone phosphate) from glycolysis is used by the cytosolic enzyme glycerol-3-phosphate dehydrogenase [NAD(+)] to synthesize sn-glycerol 3-phosphate. Second, the mitochondrial outer membrane enzyme glycerol-3-phosphate acyltransferase esterifies an acyl-group to the sn-1 position of sn-glycerol 3-phosphate to form 1-acyl-sn-glycerol 3-phosphate (lysophosphatidic acid or LPA). The next three steps are localized to the endoplasmic reticulum membrane. The enzyme 1-acyl-sn-glycerol-3-phosphate acyltransferase converts LPA into phosphatidic acid (1,2-diacyl-sn-glycerol 3-phosphate) by esterifying an acyl-group to the sn-2 position of the glycerol backbone. Next, magnesium-dependent phosphatidate phosphatase catalyzes the conversion of phosphatidic acid into diacylglycerol. Last, the enzyme diacylglycerol O-acyltransferase synthesizes triacylglycerol from diacylglycerol and a fatty acyl-CoA.

Proteins:
Glycerol-3-phosphate acyltransferase 1, mitochondrial (GPAM, Q9HCL2); Glycerol-3-phosphate dehydrogenase [NAD(+)], cytoplasmic (GPD1, P21695); 1-acyl-sn-glycerol-3-phosphate acyltransferase alpha (AGPAT1, Q99943); Diacylglycerol O-acyltransferase 1 (DGAT1, O75907); Phosphatidate phosphatase LPIN1 (LPIN1, Q14693)

Metabolites:
Arachidonyl-CoA; Coenzyme A; DG(14:0/20:4(5Z,8Z,11Z,14Z)/0:0); Dihydroxyacetone phosphate; Docosadienoyl-CoA; Glycerol 3-phosphate; Hydrogen Ion; LPA(14:0/0:0); NAD; NADH; PA(14:0/20:4(5Z,8Z,11Z,14Z)); Phosphate; TG(14:0/20:4(5Z,8Z,11Z,14Z)/22:2(13Z,16Z)); Tetradecanoyl-CoA; Water

Reactions:
1. NADH + Dihydroxyacetone phosphate + Hydrogen Ion => NAD + Glycerol 3-phosphate; catalysed by Glycerol-3-phosphate dehydrogenase [NAD(+)], cytoplasmic (GPD1)
2. Tetradecanoyl-CoA + Glycerol 3-phosphate => Coenzyme A + LPA(14:0/0:0); catalysed by Glycerol-3-phosphate acyltransferase 1, mitochondrial (GPAM)
3. Arachidonyl-CoA + LPA(14:0/0:0) => Coenzyme A + PA(14:0/20:4(5Z,8Z,11Z,14Z)); catalysed by 1-acyl-sn-glycerol-3-phosphate acyltransferase alpha (AGPAT1)
4. PA(14:0/20:4(5Z,8Z,11Z,14Z)) + Water => DG(14:0/20:4(5Z,8Z,11Z,14Z)/0:0) + Phosphate; catalysed by Phosphatidate phosphatase LPIN1 (LPIN1)
5. DG(14:0/20:4(5Z,8Z,11Z,14Z)/0:0) + Docosadienoyl-CoA => Coenzyme A + TG(14:0/20:4(5Z,8Z,11Z,14Z)/22:2(13Z,16Z)); catalysed by Diacylglycerol O-acyltransferase 1 (DGAT1)

Linked pathways:
Glycolysis via Dihydroxyacetone phosphate

References:
PMID 18238778, PMID 21873652, PMID 16214399, PMID 8944226, PMID 24549054, PMID 7772607, PMID 14702039, PMID 17974005

Pathway: De Novo Triacylglycerol Biosynthesis TG(14:0/20:4(5Z,8Z,11Z,14Z)/22:2(13Z,16Z)) (SMP0016671, PW017546)